One subsystem of Path2Models BMID000000142034, a genome-scale metabolic model of Pseudomonas putida (strain W619): 10 reactions and 21 genes.
The model assigns no subsystems; reactions are grouped by the KEGG pathway of their KEGG reaction, so a group may be only a fragment of its pathway. Arrows are two-way because the pipeline did not curate directions.

1. 5,10-Methylenetetrahydrofolate:glycine hydroxymethyltransferase, EC 2.1.2.1
   (6R)-5,10-methylenetetrahydrofolate + H2O + glycine <=> L-serine + (6S)-5,6,7,8-tetrahydrofolate  (intracellular)
   Genes: PputW619_4513 or PputW619_4885 or PputW619_4232 or PputW619_5019 or MetaCyc_GHHJ_4578_MONOMER or MetaCyc_GHHJ_4968_MONOMER

2. (5-Glutamyl)-peptide:amino-acid 5-glutamyltransferase, EC 2.3.2.2
   H2O + gamma-Glutamyl-beta-cyanoalanine <=> H(+) + 3-cyano-L-alaninate + L-glutamate  (intracellular)
   Genes: PputW619_0777 or PputW619_2160 or PputW619_3054

3. gamma-Glutamyl-beta-aminopropiononitrile amidohydrolase, EC 2.3.2.2
   H2O + gamma-glutamyl-beta-aminopropiononitrile <=> β-aminopropionitrile + L-glutamate  (intracellular)
   Genes: PputW619_0777 or PputW619_2160 or PputW619_3054

4. RXN-5341.c, EC 3.2.1.21
   H2O + linamarin <=> beta-D-glucose + 2-hydroxy-2-methylpropanenitrile  (intracellular)
   Genes: PputW619_1044 or PputW619_2185 or MetaCyc_GHHJ_2231_MONOMER

5. RXN-9674.c, EC 3.2.1.21
   beta-D-glucose + (2R)-2-hydroxy-2-methylbutanenitrile <=> lotaustralin + H2O  (intracellular)
   Genes: PputW619_1044 or PputW619_2185 or MetaCyc_GHHJ_2231_MONOMER

6. RXN-9588.c, EC 3.2.1.-, 3.2.1.21
   H2O + dhurrin <=> beta-D-glucose + (S)-4-hydroxymandelonitrile  (intracellular)
   Genes: PputW619_1044 or PputW619_2185

7. amygdalin beta-glucosidase, EC 3.2.1.117, 3.2.1.21
   H2O + (R)-amygdalin <=> (R)-prunasin + D-glucopyranose  (intracellular)
   Genes: PputW619_1044 or PputW619_2185

8. (R)-Prunasin beta-D-glucohydrolase, EC 3.2.1.118, 3.2.1.21
   H2O + (R)-prunasin <=> mandelonitrile + D-glucopyranose  (intracellular)
   Genes: PputW619_1044 or PputW619_2185

9. L-Asparagine amidohydrolase, EC 3.5.1.1, 3.5.1.38, 3.5.5.4
   NH4(+) + L-aspartate(1-) <=> L-asparagine zwitterion + H2O  (intracellular)
   Genes: PputW619_0550 or PputW619_1178 or PputW619_1955 or PputW619_1300 or PputW619_2683 or MetaCyc_GHHJ_1195_MONOMER or MetaCyc_GHHJ_552_MONOMER

10. L-aspartate:ammonia ligase (AMP-forming), EC 6.3.1.1, 6.3.5.4
   H(+) + diphosphate(3-) + AMP + L-asparagine zwitterion <=> NH4(+) + ATP + L-aspartate(1-)  (intracellular)
   Genes: PputW619_0550 or PputW619_1178 or PputW619_1300 or PputW619_1955 or PputW619_2683 or MetaCyc_GHHJ_1321_MONOMER or MetaCyc_GHHJ_2727_MONOMER

Genes: PputW619_0550, PputW619_1178, PputW619_1955, PputW619_1300, PputW619_2683, MetaCyc_GHHJ_1195_MONOMER, MetaCyc_GHHJ_552_MONOMER, PputW619_4513, PputW619_4885, PputW619_4232, PputW619_5019, MetaCyc_GHHJ_4578_MONOMER, MetaCyc_GHHJ_4968_MONOMER, PputW619_0777, PputW619_2160, PputW619_3054, PputW619_1044, PputW619_2185, MetaCyc_GHHJ_2231_MONOMER, MetaCyc_GHHJ_1321_MONOMER, MetaCyc_GHHJ_2727_MONOMER

Subsystem: Cyanoamino acid metabolism